EMBL GEMs Enhydrobacter aerosaccus ATCC 27094: Glycolysis / Gluconeogenesis
Organism: Enhydrobacter aerosaccus ATCC 27094
20 reactions and 24 genes.
The model file names no subsystems; reactions are grouped by the subsystem or pathway that their identifiers have in BiGG, VMH, KEGG or MetaCyc, so a group may be only a fragment of its pathway.

reaction | equation | compartment | EC | gene rule | PMID
Enolase | D-Glycerate 2-phosphate <=> H2O + Phosphoenolpyruvate | cytosol | 4.2.1.11 | WP_085932925.1 | -
Pyruvate kinase | ADP + H+ + Phosphoenolpyruvate => ATP + Pyruvate | cytosol | 2.7.1.40 | WP_085933282.1 or WP_085937660.1 | -
Phosphoenolpyruvate synthase | ATP + H2O + Pyruvate => AMP + 2 H+ + Phosphoenolpyruvate + Phosphate | cytosol | 2.7.9.2 | WP_085936671.1 | -
Glycine-cleavage complex | Nicotinamide adenine dinucleotide + Dihydrolipolprotein => H+ + Nicotinamide adenine dinucleotide - reduced + Lipoylprotein | cytosol | 1.8.1.4 | WP_085936139.1 | -
Hexokinase (D-glucose:ATP) | ATP + D-Glucose => ADP + D-Glucose 6-phosphate + H+ | cytosol | 2.7.1.2 | WP_085935361.1 | -
Glucose-6-phosphate isomerase | D-Glucose 6-phosphate <=> D-Fructose 6-phosphate | cytosol | 5.3.1.9 | WP_085933681.1 or WP_085936868.1 | -
Fructose 6-phosphate aldolase | D-Fructose 6-phosphate <=> Dihydroxyacetone + Glyceraldehyde 3-phosphate | cytosol | 4.1.2 | - | -
Fructose-bisphosphate aldolase | D-Fructose 1,6-bisphosphate <=> Dihydroxyacetone phosphate + Glyceraldehyde 3-phosphate | cytosol | 4.1.2.13 | WP_085932412.1 | -
Triose-phosphate isomerase | Dihydroxyacetone phosphate <=> Glyceraldehyde 3-phosphate | cytosol | 5.3.1.1 | WP_085932920.1 or WP_085936380.1 | -
Glyceraldehyde-3-phosphate dehydrogenase | Glyceraldehyde 3-phosphate + Nicotinamide adenine dinucleotide + Phosphate <=> 3-Phospho-D-glyceroyl phosphate + H+ + Nicotinamide adenine dinucleotide - reduced | cytosol | 1.2.1.59 | WP_085932425.1 | -
Phosphoglycerate kinase | 3-Phospho-D-glycerate + ATP <=> 3-Phospho-D-glyceroyl phosphate + ADP | cytosol | 2.7.2.3 | WP_085936380.1 | -
Phosphofructokinase | ATP + D-Fructose 6-phosphate => ADP + D-Fructose 1,6-bisphosphate + H+ | cytosol | 2.7.1.11 | WP_085937135.1 | -
Fructose-bisphosphatase | D-Fructose 1,6-bisphosphate + H2O => D-Fructose 6-phosphate + Phosphate | cytosol | 3.1.3.11 | WP_085933561.1 or WP_085936337.1 | -
PEPCK re | GTP + Oxaloacetate => CO2 + GDP + Phosphoenolpyruvate | cytosol | 4.1.1.32 | WP_085933571.1 | -
Phosphoglycerate mutase | D-Glycerate 2-phosphate <=> 3-Phospho-D-glycerate | cytosol | 5.4.2.12 | WP_085934022.1 or WP_085935021.1 or WP_085936865.1 or WP_085937748.1 | -
1,4-alpha-glucan branching enzyme (glycogen -> bglycogen) | Glycogen => Branching glycogen | cytosol | 2.4.1.18 | WP_085936727.1 | -
Glycogen debranching enzyme (bglycogen -> glycogen) | Branching glycogen => Glycogen | cytosol | 2.4.1.18 | WP_085936726.1 | -
Glycogen phosphorylase | Glycogen + Phosphate => D-Glucose 1-phosphate | cytosol | - | - | -
Glucose-1-phosphate adenylyltransferase | ATP + D-Glucose 1-phosphate + H+ => ADPglucose + Diphosphate | cytosol | 2.7.7.27 | WP_085933279.1 | -
Glycogen synthase (ADPGlc) | ADPglucose => ADP + Glycogen + H+ | cytosol | 2.4.1.21 | WP_085936176.1 | -